Heme synthesis in Sarcina nov ERR1204023
Subsystem of AGORA2 Sarcina nov ERR1204023, a genome-scale metabolic model of Sarcina nov ERR1204023, version 2.01. It holds 5 reactions and 5 genes.

reaction | equation | compartment | EC | gene rule | PMID
Coproporphyrinogen Oxidase (O2 Required) | Coproporphyrinogen III + 2 proton + O2 → 2 Carbon dioxide + 2 Water + Protoporphyrinogen IX | cytosol | 1.3.3.3 | ERR1204023.contigs.RAST.CDS.2597 | -
glutamate-1-semialdehyde aminotransferase | L-Glutamate 1-semialdehyde ⇌ 5-Amino-4-oxopentanoate | cytosol | 5.4.3.8 | ERR1204023.contigs.RAST.CDS.1779 | -
Porphobilinogen Synthase | 2 5-Amino-4-oxopentanoate → 2 Water + proton + Porphobilinogen | cytosol | 4.2.1.24 | ERR1204023.contigs.RAST.CDS.1778 | -
Hydroxymethylbilane Synthase | Water + 4 Porphobilinogen → Hydroxymethylbilane + 4 Ammonium | cytosol | 2.5.1.61, 4.3.1.8 | ERR1204023.contigs.RAST.CDS.1776 | -
Uroporphyrinogen-Iii Synthase | Hydroxymethylbilane → Water + Uroporphyrinogen III | cytosol | 4.2.1.75 | ERR1204023.contigs.RAST.CDS.1777 | -